Purine metabolism in an organism or community that the file does not name
Subsystem of SRR9222209.asm1 (Gibbons-Lab/2021_microbiome_course_data), a genome-scale metabolic model of an organism or community that the file does not name. It holds 11 reactions and 6 genes.
The model file names no subsystems; reactions are grouped by the subsystem or pathway that their identifiers have in BiGG, VMH, KEGG or MetaCyc, so a group may be only a fragment of its pathway.

- DGDP + H+ + Phosphoenolpyruvate => DGTP + Pyruvate in the cytosol. DGTP:pyruvate 2-O-phosphotransferase, cytosol (EC 2.7.1.40), encoded by k141_131_221. Rhea 30791, 30792; KEGG R01858; MetaNetX MNXR95613.
- ATP + Reduced FMN => DATP + FMN C17H19N4O9P + H2O in the cytosol. ANTDR, encoded by k141_87_131.
- ADP + ATP + 4 H+ => P1,P3-Bis(5-adenosyl) triphosphate + Diphosphate in the cytosol. AP3S, encoded by k141_111_6.
- H2O + P1,P3-Bis(5-adenosyl) triphosphate => ADP + AMP + 5 H+ in the cytosol. TPHAP, no gene assigned.
- ATP + Deoxyguanosine => ADP + DGMP + H+ in the cytosol. Deoxyguanosine kinase (EC 2.7.1.113, 2.7.1.145, 2.7.1.74), encoded by k141_105_37. Rhea 19201, 19202; KEGG R01967; MetaNetX MNXR97323.
- ATP + GTP + 6 H+ => AMP + PppGpp in the cytosol. GDPDPKE, encoded by k141_25_6 or k141_29_4.
- H2O + PppGpp => 8 H+ + Phosphate + Guanosine 3',5'-bis(diphosphate) in the cytosol. GDTPR, encoded by k141_29_4.
- H2O + PppGpp => GTP + 7 H+ + Diphosphate in the cytosol. PPGPPDPE, encoded by k141_25_6.
- 2-Deoxy-D-ribose 1-phosphate + 2 H+ <=> 2-deoxy-alpha-D-ribose 1-phosphate in the cytosol. R1PI, no gene assigned.
- Reduced FMN + GTP => DGTP + FMN C17H19N4O9P + H2O in the cytosol. RNTR2_2, encoded by k141_87_131.
- DADP + H+ + Phosphoenolpyruvate => DATP + Pyruvate in the cytosol. DATP:pyruvate O2-phosphotransferase Purine metabolism EC:2.7.1.40, encoded by k141_131_221. Rhea 30727, 30728; KEGG R01138; MetaNetX MNXR97145.

Genes: k141_131_221, k141_87_131, k141_111_6, k141_105_37, k141_25_6, k141_29_4